Valine, leucine and isoleucine biosynthesis in Streptococcus agalactiae
Subsystem of 1311.983 (emmamglass/PATHGENN), a genome-scale metabolic model of Streptococcus agalactiae. It holds 4 reactions and 3 genes.
The model file names no subsystems; reactions are grouped by the subsystem or pathway that their identifiers have in BiGG, VMH, KEGG or MetaCyc, so a group may be only a fragment of its pathway.
The model names genes by KEGG entries, such as sag:SAG1192. These are probably homologs, not this organism's own genes.

- Pyruvate + H+ + 2-Oxobutyrate <=> CO2 + 2-Aceto-2-hydroxybutanoate in the cytosol. Acetolactate Synthase (EC 2.2.1.6), encoded by sag:SAG1192.
- 2 Pyruvate + H+ => CO2 + (2S)-2-hydroxy-2-methyl-3-oxobutanoate in the cytosol. (S)-2-acetolactate pyruvate-lyase (carboxylating) (EC 2.2.1.6, 4.1.3.18), encoded by sag:SAG1192.
- Pyruvate + L-Valine <=> L-Alanine + 3-Methyl-2-oxobutanoate in the cytosol. Valine--Pyruvate Aminotransferase (EC 2.6.1.66), encoded by sagm:BSA_17340.
- 3-Methyl-2-oxobutanoate + H2O + Acetyl-CoA => 2-Isopropylmalate + CoA + H+ in the cytosol. 2-Isopropylmalate Synthase (EC 2.3.3.13, 4.1.3.12), encoded by puf:UFO1_2312.